lipoate salvage I in an organism or community that the file does not name
Subsystem of filtered-Reactions.tbl (DriesClose/Validation-PaRMMoSaHN), a genome-scale metabolic model of an organism or community that the file does not name. It holds 3 reactions and 1 gene.

1. ATP:lipoate adenylyltransferase, EC 6.3.1.20, 2.7.7.63
   ATP + Lipoate -> PPi + Lipoyl-AMP  (cytosol)
   Genes: KDHFCO_00405

2. rxn07585, EC 6.3.1.20, 2.7.7.63
   Lipoyl-AMP + Apoprotein -> 2 H+ + AMP + Protein N6-(lipoyl)lysine  (cytosol)
   Genes: KDHFCO_00405

3. ATP:lipoate adenylyltransferase, EC 6.3.1.20, 2.7.7.63
   ATP + (R)-Lipoic acid -> PPi + Lipoyl-AMP  (cytosol)
   Genes: KDHFCO_00405